One subsystem of 2047.689 (emmamglass/PATHGENN), a genome-scale metabolic model of Rothia dentocariosa: 5 reactions and 3 genes.
The model file names no subsystems; reactions are grouped by the subsystem or pathway that their identifiers have in BiGG, VMH, KEGG or MetaCyc, so a group may be only a fragment of its pathway.
Gene identifiers with a prefix, such as rdn:HMPREF0733_11439, appear to be sequence matches in KEGG and can belong to other species.

- Perillaldehyde + H2O + NAD <-> Perillic acid + NADH + 2 H+ in the cytosol. Aldehyde:NAD+ oxidoreductase (EC 1.2.1.3), encoded by rdn:HMPREF0733_11439 or sld:T261_0279.
- (+)-Limonene + NADPH + O2 + H+ -> Limonene oxide + H2O + NADP in the cytosol. limonene,NADPH:oxygen oxidoreductase (EC 1.14.13.107), encoded by rqi:C1M55_23375.
- Limonene + NADH + O2 + H+ -> (4S)-Limonene-1,2-epoxide + H2O + NAD in the cytosol. (S)-limonene,NADH:oxygen oxidoreductase (EC 1.14.13.107), encoded by rqi:C1M55_23375.
- NADH + O2 + H+ + (+)-Limonene -> H2O + NAD + Limonene oxide in the cytosol. Limonene 1,2-Monooxygenase (EC 1.14.13.107), encoded by rqi:C1M55_23375.
- NADPH + O2 + H+ + Limonene -> H2O + NADP + (4S)-Limonene-1,2-epoxide in the cytosol. (S)-limonene,NADPH:oxygen oxidoreductase (EC 1.14.13.107), encoded by rqi:C1M55_23375.

Subsystem: Limonene and pinene degradation